L-aspartate degradation I in an organism or community that the file does not name
Subsystem of agita_genomic (mishakula-group/Dechloromonas_agitata_GSM), a genome-scale metabolic model of an organism or community that the file does not name. It holds 7 reactions and 1 gene.

1. L-Aspartate:2-oxoglutarate aminotransferase (ASPATh), EC 2.6.1.1, 2.6.1.57, 2.6.1.27
   2-Oxoglutarate-c0 + L-Aspartate-c0 <-> L-Glutamate-c0 + Oxaloacetate-c0  (cytosol)
   Genes: NZ_KI912532_1_2686672_2685488

2. L-Phenylalanine:2-oxoglutarate aminotransferase (rxn00493_c0), EC 2.6.1.57
   2-Oxoglutarate-c0 + L-Phenylalanine-c0 <-> L-Glutamate-c0 + Phenylpyruvate-c0  (cytosol)
   Genes: NZ_KI912532_1_2686672_2685488

3. L-tyrosine:2-oxoglutarate aminotransferase (TYRTA), EC 2.6.1.57
   2-Oxoglutarate-c0 + L-Tyrosine-c0 <-> L-Glutamate-c0 + p-hydroxyphenylpyruvate-c0  (cytosol)
   Genes: NZ_KI912532_1_2686672_2685488

4. L-Cysteine:2-oxoglutarate aminotransferase (CYSAT), EC 2.6.1.1, 2.6.1.57, 2.6.1.27
   2-Oxoglutarate-c0 + L-Cysteine-c0 <-> L-Glutamate-c0 + Mercaptopyruvate-c0  (cytosol)
   Genes: NZ_KI912532_1_2686672_2685488

5. L-cysteate:2-oxoglutarate aminotransferase (AATC), EC 2.6.1.1, 2.6.1.57, 2.6.1.27
   2-Oxoglutarate-c0 + L-Cysteate-c0 <-> L-Glutamate-c0 + 3-Sulfopyruvate-c0  (cytosol)
   Genes: NZ_KI912532_1_2686672_2685488

6. 3-Sulfino-L-alanine:2-oxoglutarate aminotransferase (rxn01906_c0), EC 2.6.1.1, 2.6.1.57, 2.6.1.27
   2-Oxoglutarate-c0 + 3-Sulfinoalanine-c0 <-> L-Glutamate-c0 + 3-Sulfinopyruvate  (cytosol)
   Genes: NZ_KI912532_1_2686672_2685488

7. L-erythro-4-Hydroxyglutamate:2-oxoglutarate aminotransferase (rxn15507_c0), EC 2.6.1.1, 2.6.1.57, 2.6.1.27
   2-Oxoglutarate-c0 + L-erythro-4-Hydroxyglutamate-c0 <-> L-Glutamate-c0 + (2R)-2-hydroxy-4-oxopentanedioate  (cytosol)
   Genes: NZ_KI912532_1_2686672_2685488